A KEGG organism pathway
Organism: Haemophilus influenzae Hi375 (Prokaryotes > Bacteria > other Gammaproteobacteria > Haemophilus)
The steps and any description are KEGG's general ones. This genome's genes are matched to them by orthology.

Reaction sequence 1:
Step 1: 3-Phospho-D-glycerate => 3-Phosphonooxypyruvate. 3-Phospho-D-glycerate + NAD+ <=> 3-Phosphonooxypyruvate + NADH + H+ (R01513, EC 1.1.1.95). Catalysed by D-3-phosphoglycerate dehydrogenase / 2-oxoglutarate reductase: NF38_02735.
Step 2: 3-Phosphonooxypyruvate => O-Phospho-L-serine. O-Phospho-L-serine + 2-Oxoglutarate <=> 3-Phosphonooxypyruvate + L-Glutamate (R04173, EC 2.6.1.52). Catalysed by phosphoserine aminotransferase: NF38_08305.
Step 3: O-Phospho-L-serine => L-Serine. O-Phospho-L-serine + H2O <=> L-Serine + Orthophosphate (R00582, EC 3.1.3.3). Catalysed by phosphoserine phosphatase: NF38_08915.

Reaction sequence 2 (genes listed for only part of it):
Step 1: Glycine => L-Serine. 5,10-Methylenetetrahydrofolate + Glycine + H2O <=> Tetrahydrofolate + L-Serine (R00945, EC 2.1.2.1). Catalysed by glycine hydroxymethyltransferase: glyA (NF38_00525).
Step 2: L-Serine => Hydroxypyruvate. Reaction R00588. No gene is listed for this step.
Step 3: Hydroxypyruvate => D-Glycerate. D-Glycerate + NAD+ <=> Hydroxypyruvate + NADH + H+ (R01388, EC 1.1.1.29). Catalysed by glycerate dehydrogenase: NF38_07585.
Step 4: D-Glycerate => 2-Phospho-D-glycerate. Reaction R08572. No gene is listed for this step.
Step 5: 2-Phospho-D-glycerate <=> Phosphoenolpyruvate. 2-Phospho-D-glycerate <=> Phosphoenolpyruvate + H2O (R00658, EC 4.2.1.11). Catalysed by enolase 1/2/3: eno (NF38_00305).
Step 6: Phosphoenolpyruvate => Oxaloacetate. Orthophosphate + Oxaloacetate <=> H2O + Phosphoenolpyruvate + CO2 (R00345, EC 4.1.1.31). Catalysed by phosphoenolpyruvate carboxylase: NF38_08000.
Step 7: Oxaloacetate => (S)-Malate. (S)-Malate + NAD+ <=> Oxaloacetate + NADH + H+ (R00342, EC 1.1.1.37). Catalysed by malate dehydrogenase: NF38_08095.
Step 8: (S)-Malate => L-Malyl-CoA. Reaction R01256. No gene is listed for this step.
Step 9: L-Malyl-CoA => Glyoxylate. Reaction R00473. No gene is listed for this step.
Step 10: Glyoxylate => Glycine. Reaction R00588. No gene is listed for this step.

Reaction sequence 3 (genes listed for only part of it):
Step 1: Formaldehyde => Glycerone. Reaction R01440. No gene is listed for this step.
Step 2: Glycerone => Glycerone phosphate. Reaction R01011. No gene is listed for this step.
Step 3: Glycerone phosphate <=> D-Fructose 1,6-bisphosphate. D-Fructose 1,6-bisphosphate <=> Glycerone phosphate + D-Glyceraldehyde 3-phosphate (R01068, EC 4.1.2.13). Catalysed by fructose-bisphosphate aldolase, class II: NF38_02455.
Step 4: D-Fructose 1,6-bisphosphate => D-Fructose 6-phosphate. D-Fructose 1,6-bisphosphate + H2O <=> D-Fructose 6-phosphate + Orthophosphate (R00762, EC 3.1.3.11). Catalysed by fructose-1,6-bisphosphatase II: NF38_01795; fructose-1,6-bisphosphatase I: NF38_08045.

Further reactions:
  Acetate <=> Acetyl phosphate. ATP + Acetate <=> ADP + Acetyl phosphate (R00315, EC 2.7.2.1). Catalysed by acetate kinase: NF38_08125.
  Acetyl phosphate <=> Acetyl-CoA. Acetyl-CoA + Orthophosphate <=> CoA + Acetyl phosphate (R00230, EC 2.3.1.8). Catalysed by phosphate acetyltransferase: NF38_08130.
  (2R)-3-Sulfolactate => 3-Sulfopyruvate. (2R)-3-Sulfolactate + NAD+ <=> 3-Sulfopyruvate + NADH + H+ (R07136, EC 1.1.1.37). Catalysed by malate dehydrogenase: NF38_08095.
  D-Fructose 6-phosphate => D-Fructose 1,6-bisphosphate. ATP + D-Fructose 6-phosphate <=> ADP + D-Fructose 1,6-bisphosphate (R00756, EC 2.7.1.11). Catalysed by 6-phosphofructokinase 1: NF38_00060.
  L-Serine => 5,10-Methylenetetrahydromethanopterin. L-Serine + 5,6,7,8-Tetrahydromethanopterin <=> 5,10-Methylenetetrahydromethanopterin + Glycine + H2O (R09099, EC 2.1.2.1). Catalysed by glycine hydroxymethyltransferase: glyA.
  2-Phospho-D-glycerate <=> 3-Phospho-D-glycerate (R01518, EC 5.4.2.11). Catalysed by 2,3-bisphosphoglycerate-dependent phosphoglycerate mutase: gpmA (NF38_01170).
  Formate => CO2. Formate + NAD+ <=> H+ + CO2 + NADH (R00519, EC 1.17.1.9). Catalysed by formate dehydrogenase major subunit: NF38_05455, NF38_05460; formate dehydrogenase iron-sulfur subunit: NF38_05450; formate dehydrogenase subunit gamma: NF38_05445.
  S-(Hydroxymethyl)glutathione => S-Formylglutathione. S-(Hydroxymethyl)glutathione + NAD+ <=> S-Formylglutathione + NADH + H+ (R06983, EC 1.1.1.284). Catalysed by S-(hydroxymethyl)glutathione dehydrogenase / alcohol dehydrogenase: NF38_04505.
  S-Formylglutathione => Formate. S-Formylglutathione + H2O <=> Formate + Glutathione (R00527, EC 3.1.2.12). Catalysed by S-formylglutathione hydrolase: NF38_04510.
  Trimethylamine N-oxide => Trimethylamine. Trimethylamine + 2 Ferricytochrome c + H2O <=> Trimethylamine N-oxide + 2 Ferrocytochrome c + 2 H+ (R02560, EC 1.7.2.3). Catalysed by trimethylamine-N-oxide reductase (cytochrome c): NF38_01915.

Other genes on the map:
  NF38_01910: nitrate reductase [K07821]

The pathway described above: Methane metabolism - Haemophilus influenzae Hi375
KEGG pathway hih00680
Class: Metabolism > Energy metabolism

Modules complete in this genome:
  Serine biosynthesis, glycerate-3P => serine (M00020)
